# Sulfur cycle - Thiorhodovibrio winogradskyi
KEGG pathway twg01320
Organism: Thiorhodovibrio winogradskyi (Prokaryotes > Bacteria > other Gammaproteobacteria > Thiorhodovibrio)
Genes are placed on KEGG's reference pathway by orthology. The organism may not use every step.
Class: Pathway map

[Dissimilatory sulfate reduction, sulfate => H2S (module M00596, complete in this genome)]
(1) Sulfate => Adenylyl sulfate. ATP + Sulfate <=> Diphosphate + Adenylyl sulfate (R00529, EC 2.7.7.4). Catalysed by sulfate adenylyltransferase: sat (Thiowin_00431).
(2) Adenylyl sulfate => Sulfite. AMP + Sulfite + FAD <=> Adenylyl sulfate + FADH2 (R08553, EC 1.8.99.2). Catalysed by adenylylsulfate reductase, subunit A: aprA (Thiowin_00434); adenylylsulfate reductase, subunit B: aprB (Thiowin_00433).
(3) Sulfite => Protein-trisulfide. Protein-trisulfide + NAD+ + 3 H2O <=> Protein dithiol + Sulfite + NADH + H+ (R00861, EC 1.8.1.22). Catalysed by dissimilatory sulfite reductase alpha subunit: dsrA (Thiowin_00378); dissimilatory sulfite reductase beta subunit: dsrB (Thiowin_00379); dissimilatory sulfite reductase flavoprotein subunit: dsrK (Thiowin_00386).
(4) Protein-trisulfide => Hydrogen sulfide. Hydrogen sulfide + Protein dithiol + 2 p-Benzoquinone <=> Protein-trisulfide + 2 Hydroquinone (R13227, EC 1.8.5.10). Catalysed by [DsrC]-trisulfide reductase subunit M: narI (Thiowin_00384); [DsrC]-trisulfide reductase subunit K: dsrM (Thiowin_00385); [DsrC]-trisulfide reductase subunit J: dsrL (Thiowin_00387); [DsrC]-trisulfide reductase subunit O: dsrJ (Thiowin_00388); [DsrC]-trisulfide reductase subunit P: dsrO (Thiowin_00389).

[Assimilatory sulfate reduction, sulfate => H2S (module M00176, partly present)]
(1) Sulfate => Adenylyl sulfate. Reaction R00529 (sat), as in step 1 of module M00596.
(2) Adenylyl sulfate => 3'-Phosphoadenylyl sulfate. ATP + Adenylyl sulfate <=> ADP + 3'-Phosphoadenylyl sulfate (R00509, EC 2.7.1.25). Catalysed by adenylylsulfate kinase: cysC (Thiowin_00440).
(3) 3'-Phosphoadenylyl sulfate => Sulfite. Thioredoxin + 3'-Phosphoadenylyl sulfate <=> Thioredoxin disulfide + Sulfite + Adenosine 3',5'-bisphosphate (R02021, EC 1.8.4.8). Catalysed by phosphoadenosine phosphosulfate reductase: cysH_1 (Thiowin_04141), cysH_2 (Thiowin_04146).
(4) Sulfite => Hydrogen sulfide. Reaction R00858 or R00859. No gene is listed for this step.

[Further reactions]
Thiosulfate => Sulfate. Thiosulfate + 5 H2O + 8 Ferricytochrome c <=> 2 Sulfate + 8 Ferrocytochrome c + 10 H+ (R10151). Catalysed by sulfur-oxidizing protein SoxY: Thiowin_00257; sulfur-oxidizing protein SoxZ: soxZ (Thiowin_00258).
Hydrogen sulfide => Sulfur. Hydrogen sulfide + 2 Ferricytochrome c <=> Sulfur + 2 Ferrocytochrome c + 2 H+ (R09499, EC 1.8.2.3). Catalysed by sulfide dehydrogenase [flavocytochrome c] flavoprotein chain: fccB_1 (Thiowin_03811), fccB_2 (Thiowin_04304), fccB_3 (Thiowin_04954); cytochrome subunit of sulfide dehydrogenase: fccA_1 (Thiowin_03812), fccA_2 (Thiowin_04953).

[Modules complete in this genome]
Dissimilatory sulfate reduction, sulfate => H2S (M00596)
Sulfide oxidation, sulfide => sulfur (M00985)
